Pathway: Metabolic pathways - Hippoglossus hippoglossus (Atlantic halibut) (part 8 of 14)
KEGG pathway hhip01100
Organism: Hippoglossus hippoglossus (Atlantic halibut) (Eukaryotes > Animals > Fishes > other Teleostei)
Genes are placed on KEGG's reference pathway by orthology. The organism may not use every step.

Further reactions
* Cholesterol <=> Cholesterol sulfate. Cholesterol + Sulfate <=> Cholesterol sulfate + H2O (R08941, EC 3.1.6.2). Catalysed by steryl-sulfatase: sts (117777846).
* Cholesterol <=> Cholesterol sulfate. Cholesterol + 3'-Phosphoadenylyl sulfate <=> Cholesterol sulfate + Adenosine 3',5'-bisphosphate (R08977, EC 2.8.2.2). Catalysed by alcohol sulfotransferase: 117753415, sult2st3 (117777521).
* Cholesterol <=> 7-Dehydrocholesterol. Cholesterol + Oxygen + NADH + H+ <=> 7-Dehydrocholesterol + NAD+ + 2 H2O (R11007, EC 1.14.19.21). Catalysed by cholesterol 7-desaturase: zgc:92275 (117771622).
* Cholesterol <=> 7-Dehydrocholesterol. Cholesterol + Oxygen + NADPH + H+ <=> 7-Dehydrocholesterol + NADP+ + 2 H2O (R11008, EC 1.14.19.21). Catalysed by cholesterol 7-desaturase: zgc:92275.
* 3alpha,7alpha-Dihydroxy-5beta-cholestane <=> 3alpha,7alpha,12alpha-Trihydroxy-5beta-cholestane. 3alpha,7alpha-Dihydroxy-5beta-cholestane + [Reduced NADPH---hemoprotein reductase] + Oxygen <=> 3alpha,7alpha,12alpha-Trihydroxy-5beta-cholestane + [Oxidized NADPH---hemoprotein reductase] + H2O (R07204, EC 1.14.14.139). Catalysed by sterol 12-alpha-hydroxylase: 117777688, 117777689.
* Episterol <=> 5,7,24(28)-Ergostatrienol. Episterol + 2 Ferrocytochrome b5 + Oxygen + 2 H+ <=> 5,7,24(28)-Ergostatrienol + 2 Ferricytochrome b5 + 2 H2O (R07505). Catalysed by Delta7-sterol 5-desaturase: 117763772, sc5d.
* 24-Methylenecholesterol <=> 24-epi-Campesterol. 24-Methylenecholesterol + NADPH + H+ <=> 24-epi-Campesterol + NADP+ (R11096, EC 1.3.1.-). Catalysed by Delta24-sterol reductase: dhcr24.
* Carnosine <=> beta-Alanyl-N(pi)-methyl-L-histidine. S-Adenosyl-L-methionine + Carnosine <=> S-Adenosyl-L-homocysteine + beta-Alanyl-N(pi)-methyl-L-histidine (R02144, EC 2.1.1.22). Catalysed by carnosine N-methyltransferase: carnmt1 (117768277).
* beta-Alanine <=> Carnosine. Carnosine + H2O <=> beta-Alanine + L-Histidine (R01166, EC 3.4.13.18). Catalysed by cytosolic nonspecific dipeptidase: 117770608, 117770609.
* 3-Oxopropanoate <=> beta-Alanine. beta-Alanine + 2-Oxoglutarate <=> 3-Oxopropanoate + L-Glutamate (R00908, EC 2.6.1.19). Catalysed by 4-aminobutyrate aminotransferase / (S)-3-amino-2-methylpropionate transaminase: abat.
* Propanoyl-CoA <=> (S)-Methylmalonyl-CoA. (S)-Methylmalonyl-CoA <=> Propanoyl-CoA + CO2 (R00923, EC 4.1.1.-). Catalysed by ethylmalonyl-CoA/methylmalonyl-CoA decarboxylase: echdc1 (117776391).
* Methylmalonate <=> (R)-Methylmalonyl-CoA. Methylmalonate + CoA + ATP <=> (R)-Methylmalonyl-CoA + AMP + Diphosphate (R03383, EC 6.2.1.-). Catalysed by malonyl-CoA/methylmalonyl-CoA synthetase: acsf3 (117757849).
* Propanoyl-CoA <=> 2-Methylacetoacetyl-CoA. Propanoyl-CoA + Acetyl-CoA <=> CoA + 2-Methylacetoacetyl-CoA (R00927, EC 2.3.1.16). Catalysed by acetyl-CoA acyltransferase 2: acaa2; acetyl-CoA acyltransferase: hadhb; acetyl-CoA acyltransferase 1: acaa1.
* Propanoyl-CoA <=> Enzyme N6-(S-propyldihydrolipoyl)lysine. Propanoyl-CoA + Enzyme N6-(dihydrolipoyl)lysine <=> CoA + Enzyme N6-(S-propyldihydrolipoyl)lysine (R10998, EC 2.3.1.168). Catalysed by 2-oxoisovalerate dehydrogenase E2 component (dihydrolipoyl transacylase): dbt.
* 2,5-Dichloro-4-oxohex-2-enedioate <=> 2,5-Dichloro-carboxymethylenebut-2-en-4-olide. 2,5-Dichloro-carboxymethylenebut-2-en-4-olide + H2O <=> 2,5-Dichloro-4-oxohex-2-enedioate (R06835, EC 3.1.1.45). Catalysed by carboxymethylenebutenolidase: cmbl (117753537).
* L-Glutamate <=> L-Glutamine. L-Glutamine + H2O <=> L-Glutamate + Ammonia (R00256, EC 3.5.1.2, 6.3.5.5). Catalysed by glutaminase: glsb (117755334), gls2b (117761340), 117764043, 117774429; carbamoyl-phosphate synthase / aspartate carbamoyltransferase / dihydroorotase: cad.
* 2-Oxoglutaramate <=> 2-Oxoglutarate. 2-Oxoglutaramate + H2O <=> 2-Oxoglutarate + Ammonia (R00269, EC 3.5.1.3). Catalysed by omega-amidase: nit2 (117759943).
* L-Glutamate <=> (S)-1-Pyrroline-5-carboxylate. (S)-1-Pyrroline-5-carboxylate + NAD+ + 2 H2O <=> L-Glutamate + NADH + H+ (R00707, EC 1.2.1.88). Catalysed by 1-pyrroline-5-carboxylate dehydrogenase: aldh4a1.
* 2-Oxoglutarate <=> L-Glutamate. L-Glutamate + NAD+ + H2O <=> 2-Oxoglutarate + Ammonia + NADH + H+ (R00243, EC 1.4.1.3). Catalysed by glutamate dehydrogenase (NAD(P)+): glud1b, 117775757.
* Glycine + 2-Oxoglutarate <=> Glyoxylate + L-Glutamate. Glycine + H2O + Oxygen <=> Glyoxylate + Ammonia + Hydrogen peroxide (R00366, EC 1.4.3.3). Catalysed by D-amino-acid oxidase: 117767689.
* Glyoxylate <=> Glycolate. Glycolate + NADP+ <=> Glyoxylate + NADPH + H+ (R00465, EC 1.1.1.79). Catalysed by glyoxylate/hydroxypyruvate reductase: grhpra, grhprb.
* Glyoxylate <=> (4R)-4-Hydroxy-2-oxoglutarate. (4R)-4-Hydroxy-2-oxoglutarate <=> Pyruvate + Glyoxylate (R00471, EC 4.1.3.16). Catalysed by 4-hydroxy-2-oxoglutarate aldolase: hoga1 (117760502).
* (4R)-4-Hydroxy-2-oxoglutarate <=> L-erythro-4-Hydroxyglutamate. L-erythro-4-Hydroxyglutamate + 2-Oxoglutarate <=> (4R)-4-Hydroxy-2-oxoglutarate + L-Glutamate (R05052, EC 2.6.1.1). Catalysed by aspartate aminotransferase, cytoplasmic: 117760495, got1l1, got1; aspartate aminotransferase, mitochondrial: 117753404.
* L-erythro-4-Hydroxyglutamate <=> L-1-Pyrroline-3-hydroxy-5-carboxylate. L-1-Pyrroline-3-hydroxy-5-carboxylate + NAD+ + 2 H2O <=> L-erythro-4-Hydroxyglutamate + NADH + H+ (R04444, EC 1.2.1.88). Catalysed by 1-pyrroline-5-carboxylate dehydrogenase: aldh4a1.
* L-erythro-4-Hydroxyglutamate <=> L-1-Pyrroline-3-hydroxy-5-carboxylate. L-1-Pyrroline-3-hydroxy-5-carboxylate + NADP+ + 2 H2O <=> L-erythro-4-Hydroxyglutamate + NADPH + H+ (R04445, EC 1.2.1.88). Catalysed by 1-pyrroline-5-carboxylate dehydrogenase: aldh4a1.
* L-erythro-4-Hydroxyglutamate <=> L-4-Hydroxyglutamate semialdehyde. L-erythro-4-Hydroxyglutamate + NADH + H+ <=> L-4-Hydroxyglutamate semialdehyde + NAD+ + H2O (R05051, EC 1.2.1.88). Catalysed by 1-pyrroline-5-carboxylate dehydrogenase: aldh4a1.
* L-Serine + Glyoxylate <=> Glycine + Hydroxypyruvate. L-Serine + Pyruvate <=> Hydroxypyruvate + L-Alanine (R00585, EC 2.6.1.51). Catalysed by alanine-glyoxylate transaminase / serine-glyoxylate transaminase / serine-pyruvate transaminase: agxta, agxtb.
* Pyridoxine <=> Pyridoxine phosphate. ATP + Pyridoxine <=> ADP + Pyridoxine phosphate (R01909, EC 2.7.1.35). Catalysed by pyridoxine kinase: 117755086, pdxkb (117775512).
* Pyridoxine <=> Pyridoxine phosphate. Pyridoxine + Orthophosphate <=> Pyridoxine phosphate + H2O (R01911, EC 3.1.3.74). Catalysed by pyridoxal phosphatase: pdxp (117768522); pyridoxal phosphate phosphatase PHOSPHO2: phospho2 (117753660).
* Hydroxypyruvate <=> 2-Hydroxy-3-oxopropanoate (R01394, EC 5.3.1.22). Catalysed by hydroxypyruvate isomerase: hyi (117760774).
* Glycine <=> L-2-Amino-3-oxobutanoic acid. Acetyl-CoA + Glycine <=> CoA + L-2-Amino-3-oxobutanoic acid (R00371, EC 2.3.1.29). Catalysed by glycine C-acetyltransferase: gcat (117766186).
* Glycine <=> L-Threonine. L-Threonine <=> Glycine + Acetaldehyde (R00751, EC 4.1.2.48). Catalysed by threonine aldolase: 117753304, 117753307.
* L-Threonine <=> L-2-Amino-3-oxobutanoic acid. L-Threonine + NAD+ <=> L-2-Amino-3-oxobutanoic acid + NADH + H+ (R01465, EC 1.1.1.103). Catalysed by threonine 3-dehydrogenase: tdh2 (117756596), tdh (117758223).
* L-Aspartate <=> N-Acetyl-L-aspartate. Acetyl-CoA + L-Aspartate <=> CoA + N-Acetyl-L-aspartate (R00487, EC 2.3.1.17). Catalysed by aspartate N-acetyltransferase: aspnat (117752225), 117771472.
* L-Aspartate <=> N-Acetyl-L-aspartate. N-Acetyl-L-aspartate + H2O <=> Acetate + L-Aspartate (R00488, EC 3.5.1.15). Catalysed by aspartoacylase: aspa (117774055).
* D-Aspartate <=> Oxaloacetate. D-Aspartate + H2O + Oxygen <=> Oxaloacetate + Ammonia + Hydrogen peroxide (R00359, EC 1.4.3.1). Catalysed by D-aspartate oxidase: ddo (117755540).
* Acetate <=> Acetyl adenylate. ATP + Acetate <=> Diphosphate + Acetyl adenylate (R00316, EC 6.2.1.1). Catalysed by acetyl-CoA synthetase: 117758164, acss2, 117775434, acss2l.
* Acetyl adenylate <=> Acetyl-CoA. Acetyl adenylate + CoA <=> AMP + Acetyl-CoA (R00236, EC 6.2.1.1). Catalysed by acetyl-CoA synthetase: 117758164, acss2, 117775434, acss2l.
* Acetaldehyde <=> Acetate. Acetaldehyde + NAD+ + H2O <=> Acetate + NADH + H+ (R00710, EC 1.2.1.3). Catalysed by aldehyde dehydrogenase (NAD+): aldh16a1, 117773416, aldh3a2b, 117776925; aldehyde dehydrogenase family 9 member A1: aldh9a1a.1, aldh9a1b; aldehyde dehydrogenase family 7 member A1: aldh7a1.
* Acetaldehyde <=> Acetate. Acetaldehyde + NADP+ + H2O <=> Acetate + NADPH + H+ (R00711, EC 1.2.1.5). Catalysed by aldehyde dehydrogenase (NAD(P)+): aldh3b1, aldh3b4.
* Pyruvate <=> (R)-Lactate. (R)-Lactate + 2 Ferricytochrome c <=> Pyruvate + 2 Ferrocytochrome c + 2 H+ (R00197, EC 1.1.2.4). Catalysed by D-lactate dehydrogenase (cytochrome): ldhd (117763513).
* Acetyl phosphate <=> Acetate. Acetyl phosphate + H2O <=> Acetate + Orthophosphate (R00317, EC 3.6.1.7). Catalysed by acylphosphatase: 117756616, 117776057.
* Pyruvate <=> Acetyl-CoA. Pyruvate + CoA + NAD+ <=> Acetyl-CoA + CO2 + NADH + H+ (R00209, EC 1.2.1.104). Catalysed by pyruvate dehydrogenase E1 component subunit alpha: pdha1b (117753573), pdha1a (117774892); pyruvate dehydrogenase E1 component subunit beta: pdhb (117760978); dihydrolipoyl dehydrogenase: dldh; pyruvate dehydrogenase E2 component (dihydrolipoyllysine-residue acetyltransferase): dlat (117774601).
* Pyruvate <=> (S)-Lactate. (S)-Lactate + NAD+ <=> Pyruvate + NADH + H+ (R00703, EC 1.1.1.27). Catalysed by L-lactate dehydrogenase: ldhba (117757358), ldha (117763572), 117763602.
* Pyruvate <=> L-Cysteine. L-Cysteine + H2O <=> Hydrogen sulfide + Pyruvate + Ammonia (R00782, EC 4.4.1.1, 4.4.1.13). Catalysed by kynurenine---oxoglutarate transaminase / cysteine-S-conjugate beta-lyase / glutamine---phenylpyruvate transaminase: 117760520, kyat1; cystathionine gamma-lyase: cth.
* L-Cystine <=> Thiocysteine. L-Cystine + H2O <=> Pyruvate + Ammonia + Thiocysteine (R02408, EC 4.4.1.1, 4.4.1.13). Catalysed by kynurenine---oxoglutarate transaminase / cysteine-S-conjugate beta-lyase / glutamine---phenylpyruvate transaminase: 117760520, kyat1; cystathionine gamma-lyase: cth.
* L-Cysteate <=> 3-Sulfopyruvate. L-Cysteate + 2-Oxoglutarate <=> 3-Sulfopyruvate + L-Glutamate (R02433, EC 2.6.1.1). Catalysed by aspartate aminotransferase, cytoplasmic: 117760495, got1l1, got1; aspartate aminotransferase, mitochondrial: 117753404.
* Pyruvate <=> Mercaptopyruvate. Mercaptopyruvate + Thioredoxin <=> Hydrogen sulfide + Pyruvate + Thioredoxin disulfide (R03105, EC 2.8.1.2). Catalysed by thiosulfate/3-mercaptopyruvate sulfurtransferase: 117759477, 117766103, zgc:162544 (117766104).
* Mercaptopyruvate <=> L-Cysteine. L-Cysteine + 2-Oxoglutarate <=> Mercaptopyruvate + L-Glutamate (R00895, EC 2.6.1.3). Catalysed by cysteine transaminase: zgc:110843 (117769560).
* 3-Sulfinylpyruvate <=> 3-Sulfino-L-alanine. 3-Sulfino-L-alanine + 2-Oxoglutarate <=> 3-Sulfinylpyruvate + L-Glutamate (R02619, EC 2.6.1.1). Catalysed by aspartate aminotransferase, cytoplasmic: 117760495, got1l1, got1; aspartate aminotransferase, mitochondrial: 117753404.
* 3-Sulfino-L-alanine <=> L-Cysteine. L-Cysteine + Oxygen <=> 3-Sulfino-L-alanine (R00893, EC 1.13.11.20). Catalysed by cysteine dioxygenase: cdo1 (117767469).
* L-Cysteine + [Enzyme]-cysteine <=> [Enzyme]-S-sulfanylcysteine. [Enzyme]-cysteine + L-Cysteine <=> [Enzyme]-S-sulfanylcysteine + L-Alanine (R07460, EC 2.8.1.7). Catalysed by cysteine desulfurase: nfs1 (117761026).
* 3-Sulfino-L-alanine <=> Hypotaurine. 3-Sulfino-L-alanine <=> Hypotaurine + CO2 (R02466, EC 4.1.1.15, 4.1.1.29). Catalysed by glutamate decarboxylase: gad2, 117754899, gad1b; sulfinoalanine decarboxylase / aspartate 1-decarboxylase: csad.
* Taurine <=> L-Cysteate. L-Cysteate <=> Taurine + CO2 (R01682, EC 4.1.1.15, 4.1.1.29). Catalysed by glutamate decarboxylase: gad2, 117754899, gad1b; sulfinoalanine decarboxylase / aspartate 1-decarboxylase: csad.
* Hypotaurine <=> Taurine. Hypotaurine + NADPH + H+ + Oxygen <=> Taurine + NADP+ + H2O (R12959, EC 1.8.1.-). Catalysed by dimethylaniline monooxygenase (N-oxide forming) / hypotaurine monooxygenase: 117760231, 117760232, 117760233, 117760234.
* Mercaptopyruvate <=> L-Cysteine. L-Cysteine + 2-Oxoglutarate <=> Mercaptopyruvate + Glutamate (R00896, EC 2.6.1.1). Catalysed by aspartate aminotransferase, cytoplasmic: 117760495, got1l1, got1; aspartate aminotransferase, mitochondrial: 117753404.
* Phosphoenolpyruvate <=> Pyruvate. Nucleoside triphosphate + Pyruvate <=> NDP + Phosphoenolpyruvate (R02320, EC 2.7.1.40). Catalysed by pyruvate kinase: pkma, 117762874, pklr.
* Oxaloacetate <=> L-Aspartate. L-Aspartate + H2O + Oxygen <=> Oxaloacetate + Ammonia + Hydrogen peroxide (R00357, EC 1.4.3.2). Catalysed by L-amino-acid oxidase: 117752108, 117752109, 117752194, il4i1.
* 2-Oxoglutarate <=> Succinyl-CoA. 2-Oxoglutarate + CoA + NAD+ <=> Succinyl-CoA + CO2 + NADH + H+ (R08549, EC 1.2.1.105). Catalysed by 2-oxoglutarate dehydrogenase E1 component: ogdha, ogdhb, ogdhl; dihydrolipoyl dehydrogenase: dldh; 2-oxoglutarate dehydrogenase E2 component (dihydrolipoamide succinyltransferase): dlst, 117757959.
* D-Glutamate <=> D-Glutamine. D-Glutamine + H2O <=> D-Glutamate + Ammonia (R01579, EC 3.5.1.2). Catalysed by glutaminase: glsb, gls2b, 117764043, 117774429.
* D-Glutamate <=> 5-Oxo-D-proline. D-Glutamate <=> 5-Oxo-D-proline + H2O (R01583, EC 4.2.1.48). Catalysed by D-glutamate cyclase: dglucy (117756188).
* trans,trans-Farnesyl diphosphate <=> Squalene. 2 trans,trans-Farnesyl diphosphate + NADPH + H+ <=> Squalene + 2 Diphosphate + NADP+ (R06223, EC 2.5.1.21). Catalysed by farnesyl-diphosphate farnesyltransferase: fdft1.
* Lanosterol <=> 4,4-Dimethyl-5alpha-cholesta-8,14,24-trien-3beta-ol. Lanosterol + 6 Reduced ferredoxin + 6 H+ + 3 Oxygen <=> 4,4-Dimethyl-5alpha-cholesta-8,14,24-trien-3beta-ol + Formate + 6 Oxidized ferredoxin + 4 H2O (R12323, EC 1.14.15.36). Catalysed by sterol 14alpha-demethylase: cyp51a1.
* Zymosterol <=> 5alpha-Cholesta-7,24-dien-3beta-ol (R04804, EC 5.3.3.5). Catalysed by cholestenol Delta-isomerase: ebp.
* Desmosterol <=> Cholesterol. Cholesterol + NADP+ <=> Desmosterol + H+ + NADPH (R01457, EC 1.3.1.72). Catalysed by Delta24-sterol reductase: dhcr24.
* 7-Dehydrodesmosterol <=> 7-Dehydrocholesterol. 7-Dehydrodesmosterol + NADPH + H+ <=> 7-Dehydrocholesterol + NADP+ (R07507, EC 1.3.1.72). Catalysed by Delta24-sterol reductase: dhcr24.
* Lathosterol <=> 5alpha-Cholesta-7,24-dien-3beta-ol. Lathosterol + NADP+ <=> 5alpha-Cholesta-7,24-dien-3beta-ol + NADPH + H+ (R05703, EC 1.3.1.72). Catalysed by Delta24-sterol reductase: dhcr24.
* 2-Methylpropanoyl-CoA <=> 2-Methylprop-2-enoyl-CoA. 2-Methylpropanoyl-CoA + Acceptor <=> 2-Methylprop-2-enoyl-CoA + Reduced acceptor (R02661, EC 1.3.8.1, 1.3.8.5, 1.3.8.7, 1.3.99.-). Catalysed by butyryl-CoA dehydrogenase: acads; acyl-CoA dehydrogenase: acadm; short-chain 2-methylacyl-CoA dehydrogenase: acadsb; isobutyryl-CoA dehydrogenase: acad8 (117772736).
* 2-Methylprop-2-enoyl-CoA <=> (S)-3-Hydroxyisobutyryl-CoA. 2-Methylprop-2-enoyl-CoA + H2O <=> (S)-3-Hydroxyisobutyryl-CoA (R04224, EC 4.2.1.17). Catalysed by enoyl-CoA hydratase: echs1; enoyl-CoA hydratase / 3-hydroxyacyl-CoA dehydrogenase / 3,2-trans-enoyl-CoA isomerase: ehhadh; enoyl-CoA hydratase / long-chain 3-hydroxyacyl-CoA dehydrogenase: hadhab.
* (S)-3-Hydroxyisobutyryl-CoA <=> (S)-3-Hydroxyisobutyrate. (S)-3-Hydroxyisobutyryl-CoA + H2O <=> CoA + (S)-3-Hydroxyisobutyrate (R05064, EC 3.1.2.4). Catalysed by 3-hydroxyisobutyryl-CoA hydrolase: hibch.
* (S)-3-Hydroxyisobutyrate <=> (S)-Methylmalonate semialdehyde. (S)-3-Hydroxyisobutyrate + NAD+ <=> (S)-Methylmalonate semialdehyde + NADH + H+ (R05066, EC 1.1.1.31). Catalysed by 3-hydroxyisobutyrate dehydrogenase: hibadha (117770226), hibadhb (117776358).
* (S)-Methylmalonate semialdehyde <=> Propanoyl-CoA. (S)-Methylmalonate semialdehyde + CoA + NAD+ <=> Propanoyl-CoA + CO2 + NADH + H+ (R00935, EC 1.2.1.27). Catalysed by malonate-semialdehyde dehydrogenase (acetylating) / methylmalonate-semialdehyde dehydrogenase: aldh6a1, 117758403.
* (S)-Methylmalonate semialdehyde <=> Methylmalonate. (S)-Methylmalonate semialdehyde + NAD+ + H2O <=> Methylmalonate + NADH + H+ (R03869, EC 1.2.1.3). Catalysed by aldehyde dehydrogenase (NAD+): aldh16a1, 117773416, aldh3a2b, 117776925; aldehyde dehydrogenase family 9 member A1: aldh9a1a.1, aldh9a1b; aldehyde dehydrogenase family 7 member A1: aldh7a1.
* (S)-Methylmalonate semialdehyde <=> Methylmalonate. Methylmalonate + Hydrogen peroxide <=> (S)-Methylmalonate semialdehyde + Oxygen + H2O (R03871, EC 1.2.3.1). Catalysed by aldehyde oxidase: aox6, aox5.
* (S)-Methylmalonate semialdehyde <=> L-3-Aminoisobutanoate. L-3-Aminoisobutanoate + 2-Oxoglutarate <=> (S)-Methylmalonate semialdehyde + L-Glutamate (R04188, EC 2.6.1.22). Catalysed by 4-aminobutyrate aminotransferase / (S)-3-amino-2-methylpropionate transaminase: abat.
* 2-Methylpropanoyl-CoA <=> [Dihydrolipoyllysine-residue (2-methylpropanoyl)transferase] S-(2-methylpropanoyl)dihydrolipoyllysine. 2-Methylpropanoyl-CoA + Enzyme N6-(dihydrolipoyl)lysine <=> CoA + [Dihydrolipoyllysine-residue (2-methylpropanoyl)transferase] S-(2-methylpropanoyl)dihydrolipoyllysine (R02662, EC 2.3.1.168). Catalysed by 2-oxoisovalerate dehydrogenase E2 component (dihydrolipoyl transacylase): dbt.
* (9Z,12Z,15Z)-Octadecatrienoic acid <=> Phosphatidylcholine. Phosphatidylcholine + H2O <=> 1-Acyl-sn-glycero-3-phosphocholine + (9Z,12Z,15Z)-Octadecatrienoic acid (R07859, EC 3.1.1.4). Catalysed by secretory phospholipase A2: 117761185, pla2g12a (117763261), zgc:92162 (117766201), 117767358, 117767676, 117767729, 117771210, 117771212, 117771213, pla2g3 (117771226), proca1 (117772405), pla2g12b (117775943); phospholipase B1, membrane-associated: 117755514, 117756495, 117758817, 117758880; cytosolic phospholipase A2: 117760686, 117766932, 117766933, 117766934, 117766935; calcium-independent phospholipase A2: pla2g6 (117761897); HRAS-like suppressor 3: 117769422, plaat1l (117776712).
* Phosphatidylcholine <=> Phosphatidate. Phosphatidylcholine + H2O <=> Phosphatidate + Choline (R01310, EC 3.1.4.4). Catalysed by phospholipase D1/2: pld1b (117753547), pld1a (117756022), pld2 (117774919); phospholipase D3/4: 117755859, pld7 (117769094), pld3 (117773306).
* Phosphatidylcholine <=> Phosphatidylserine. Phosphatidylcholine + L-Serine <=> Phosphatidylserine + Choline (R07377). Catalysed by phosphatidylserine synthase 1: ptdss1b (117770148), ptdss1a (117776351).
* (9Z,12Z,15Z)-Octadecatrienoic acid <=> Phosphatidylcholine. Phosphatidylcholine + H2O <=> 2-Acyl-sn-glycero-3-phosphocholine + (9Z,12Z,15Z)-Octadecatrienoic acid (R07860, EC 3.1.1.32). Catalysed by HRAS-like suppressor 3: 117769422, plaat1l.
* Phenylpyruvate <=> 2-Hydroxyphenylacetate. Phenylpyruvate + Oxygen <=> 2-Hydroxyphenylacetate + CO2 (R01372, EC 1.13.11.27). Catalysed by 4-hydroxyphenylpyruvate dioxygenase: hpdb, hpda.
* Phenylpyruvate <=> 2-Hydroxy-3-phenylpropenoate (R01378, EC 5.3.2.1). Catalysed by phenylpyruvate tautomerase: mif (117768934).
* L-Phenylalanine <=> Phenylpyruvate. L-Phenylalanine + H2O + Oxygen <=> Phenylpyruvate + Ammonia + Hydrogen peroxide (R00689, EC 1.4.3.2). Catalysed by L-amino-acid oxidase: 117752108, 117752109, 117752194, il4i1.
* Phenylacetic acid <=> Phenylacetaldehyde. Phenylacetaldehyde + NAD+ + H2O <=> Phenylacetic acid + NADH + H+ (R02536, EC 1.2.1.5). Catalysed by aldehyde dehydrogenase (NAD(P)+): aldh3b1, aldh3b4.
* Phenylacetic acid <=> Phenylacetaldehyde. Phenylacetaldehyde + NADP+ + H2O <=> Phenylacetic acid + NADPH + H+ (R02537, EC 1.2.1.5). Catalysed by aldehyde dehydrogenase (NAD(P)+): aldh3b1, aldh3b4.
* 3-Fumarylpyruvate <=> Fumarate + Pyruvate. 3-Fumarylpyruvate + H2O <=> Fumarate + Pyruvate (R01085, EC 3.7.1.5). Catalysed by acylpyruvate hydrolase: fahd1 (117766411).
* Gentisate aldehyde <=> 2,5-Dihydroxybenzoate. 2,5-Dihydroxybenzoate + Hydrogen peroxide <=> Gentisate aldehyde + Oxygen + H2O (R02657, EC 1.2.3.1). Catalysed by aldehyde oxidase: aox6, aox5.
* L-Phenylalanine <=> Phenethylamine. L-Phenylalanine <=> Phenethylamine + CO2 (R00699, EC 4.1.1.28). Catalysed by aromatic-L-amino-acid/L-tryptophan decarboxylase: ddc.
* L-Phenylalanine <=> L-Tyrosine. Tetrahydrobiopterin + L-Phenylalanine + Oxygen <=> Dihydrobiopterin + L-Tyrosine + H2O (R01795, EC 1.14.16.1). Catalysed by phenylalanine-4-hydroxylase: pah (117757139).
* L-Tyrosine + 3,4-Dihydroxy-L-phenylalanine <=> Dopaquinone. 3,4-Dihydroxy-L-phenylalanine + L-Tyrosine + Oxygen <=> Dopaquinone + 3,4-Dihydroxy-L-phenylalanine + H2O (R02078, EC 1.14.18.1). Catalysed by tyrosinase: tyr, 117773990.
* 3-(4-Hydroxyphenyl)pyruvate <=> 2-Hydroxy-3-(4-hydroxyphenyl)propenoate (R03342, EC 5.3.2.1). Catalysed by phenylpyruvate tautomerase: mif.
* 4-Hydroxyphenylacetaldehyde <=> 4-Hydroxyphenylacetate. 4-Hydroxyphenylacetaldehyde + NAD+ + H2O <=> 4-Hydroxyphenylacetate + NADH + H+ (R02695, EC 1.2.1.5). Catalysed by aldehyde dehydrogenase (NAD(P)+): aldh3b1, aldh3b4.
* 4-Hydroxyphenylacetaldehyde <=> 4-Hydroxyphenylacetate. 4-Hydroxyphenylacetaldehyde + NADP+ + H2O <=> 4-Hydroxyphenylacetate + NADPH + H+ (R02697, EC 1.2.1.5). Catalysed by aldehyde dehydrogenase (NAD(P)+): aldh3b1, aldh3b4.
* Mandelonitrile <=> Prunasin. Prunasin + H2O <=> Mandelonitrile + D-Glucose (R02558, EC 3.2.1.21). Catalysed by beta-glucosidase: gba3 (117752091).
* Prunasin <=> Amygdalin. Prunasin + D-Glucose <=> Amygdalin + H2O (R02985, EC 3.2.1.21). Catalysed by beta-glucosidase: gba3.
* Quercetin <=> Isoquercitrin. Isoquercitrin + H2O <=> Quercetin + beta-D-Glucose (R13065, EC 3.2.1.21). Catalysed by beta-glucosidase: gba3.
* 4-Coumaryl alcohol <=> p-Hydroxyphenyl lignin (R04007, EC 1.11.1.7). Catalysed by peroxiredoxin 6: prdx6 (117760237), 117778438.
* Coniferyl alcohol <=> Guaiacyl lignin (R02596, EC 1.11.1.7). Catalysed by peroxiredoxin 6: prdx6, 117778438.
* Sinapyl alcohol <=> Syringyl lignin (R03919, EC 1.11.1.7). Catalysed by peroxiredoxin 6: prdx6, 117778438.
* cis-Aconitate <=> Itaconate. cis-Aconitate <=> Itaconate + CO2 (R02243, EC 4.1.1.6). Catalysed by aconitate decarboxylase: acod1 (117755244), irg1l (117769644).
* Citrate <=> beta-Citryl-L-glutamate. ATP + Citrate + L-Glutamate <=> ADP + Orthophosphate + beta-Citryl-L-glutamate (R10677, EC 6.3.1.17). Catalysed by beta-citrylglutamate/N-acetylaspartylglutamate synthase: rimkla (117764653).
* 3-Phospho-D-glyceroyl phosphate <=> 2,3-Bisphospho-D-glycerate (R01662, EC 5.4.2.4). Catalysed by bisphosphoglycerate/phosphoglycerate mutase: bpgm.
* 2,3-Bisphospho-D-glycerate <=> 3-Phospho-D-glycerate. 2,3-Bisphospho-D-glycerate + Protein histidine <=> 3-Phospho-D-glycerate + Protein N(tau)-phospho-L-histidine (R01516, EC 5.4.2.11). Catalysed by bisphosphoglycerate/phosphoglycerate mutase: bpgm.
* 2,3-Bisphospho-D-glycerate <=> 2-Phospho-D-glycerate. 2,3-Bisphospho-D-glycerate + H2O <=> 2-Phospho-D-glycerate + Orthophosphate (R09532, EC 3.1.3.80). Catalysed by multiple inositol-polyphosphate phosphatase / 2,3-bisphosphoglycerate 3-phosphatase: minpp1b (117753044), 117775612, 117775613.
* D-Ribulose 5-phosphate <=> D-Ribulose. ATP + D-Ribulose <=> ADP + D-Ribulose 5-phosphate (R01526, EC 2.7.1.47). Catalysed by D-ribulokinase: fggy (117778436).
* GTP <=> GMP. GTP + H2O <=> GMP + Diphosphate (R00426, EC 3.6.1.9). Catalysed by ectonucleotide pyrophosphatase/phosphodiesterase family member 1/3: enpp1, 117771071.
* GMP <=> GDP. GDP + H2O <=> GMP + Orthophosphate (R00328, EC 3.6.1.5, 3.6.1.6). Catalysed by apyrase: entpd1, entpd3; ectonucleoside triphosphate diphosphohydrolase 5/6: entpd5a (117755947), entpd5b (117758345), entpd6 (117775183); soluble calcium-activated nucleotidase 1: cant1a (117765688), cant1b (117766134); ectonucleoside triphosphate diphosphohydrolase 4: entpd4 (117768451).
* GDP <=> GTP. GTP + H2O <=> GDP + Orthophosphate (R00335, EC 3.6.1.5). Catalysed by apyrase: entpd1, entpd3.
* Guanosine 3'-diphosphate 5'-triphosphate <=> Guanosine 3',5'-bis(diphosphate). Guanosine 3'-diphosphate 5'-triphosphate + H2O <=> Guanosine 3',5'-bis(diphosphate) + Orthophosphate (R03409, EC 3.6.1.11). Catalysed by exopolyphosphatase: prune1 (117776484).
* Guanosine 3',5'-bis(diphosphate) <=> GDP. Guanosine 3',5'-bis(diphosphate) + H2O <=> GDP + Diphosphate (R00336, EC 3.1.7.2). Catalysed by guanosine-3',5'-bis(diphosphate) 3'-pyrophosphohydrolase: hddc3 (117753933).
* GDP <=> GTP. GTP + Pyruvate <=> GDP + Phosphoenolpyruvate (R00430, EC 2.7.1.40). Catalysed by pyruvate kinase: pkma, 117762874, pklr.
* GTP <=> 3',5'-Cyclic GMP. GTP <=> 3',5'-Cyclic GMP + Diphosphate (R00434, EC 4.6.1.1, 4.6.1.2). Catalysed by guanylate cyclase, other: 117769554, 117777276; adenylate cyclase 1: 117760300, 117778082; adenylate cyclase 2: adcy2b (117770401), adcy2a (117777130); adenylate cyclase 3: 117758850, adcy3a (117777341); adenylate cyclase 5: adcy5 (117754990); adenylate cyclase 6: 117764056, 117764768; adenylate cyclase 7: adcy7 (117759592); adenylate cyclase 8: si:dkey-206f10.1 (117758266), adcy8 (117778572), 117778677; adenylate cyclase 9: adcy9a (117761437), 117766860; guanylate cyclase soluble subunit alpha: gucy1a1 (117752209), gucy1a2 (117772918); guanylate cyclase soluble subunit beta: gucy1b1 (117752889), gucy1b2 (117778551); heat-stable enterotoxin receptor: si:ch73-139e5.4 (117753420), gucy2c (117766298); guanylate cyclase 2D/E: 117779228; guanylate cyclase 2F: gc2 (117752088), gucy2f (117772308); atrial natriuretic peptide receptor 1: 117770788, 117776580; atrial natriuretic peptide receptor 2: 117751838, 117759913, 117771235; guanylate cyclase 2G: gucy2g (117753161).
* 3',5'-Cyclic GMP <=> GMP. 3',5'-Cyclic GMP + H2O <=> GMP (R01234, EC 3.1.4.17, 3.1.4.35). Catalysed by rod cGMP-specific 3',5'-cyclic phosphodiesterase subunit alpha: pde6a (117769420); cGMP-inhibited 3',5'-cyclic phosphodiesterase B: pde3b (117755388); dual 3',5'-cyclic-AMP and -GMP phosphodiesterase 11: pde11a (117754732), pde11al (117776341); calcium/calmodulin-dependent 3',5'-cyclic nucleotide phosphodiesterase: pde1ca (117753618), pde1a (117754435), 117761473, pde1cb (117778254); rod cGMP-specific 3',5'-cyclic phosphodiesterase subunit beta: pde6b (117772102); cone cGMP-specific 3',5'-cyclic phosphodiesterase subunit alpha': pde6c (117752463), 117775197; retinal rod rhodopsin-sensitive cGMP 3',5'-cyclic phosphodiesterase subunit delta: pde6d (117760107); retinal rod rhodopsin-sensitive cGMP 3',5'-cyclic phosphodiesterase subunit gamma: pde6gb (117752997); retinal cone rhodopsin-sensitive cGMP 3',5'-cyclic phosphodiesterase subunit gamma: 117752640, pde6hb (117766294), 117768188, 117768195; high affinity cGMP-specific 3',5'-cyclic phosphodiesterase 9: pde9a (117754503), 117755042, pde9al (117772635), 117776692; cGMP-specific 3',5'-cyclic phosphodiesterase: 117768280, pde5ab (117779163); cGMP-dependent 3',5'-cyclic phosphodiesterase: pde2a (117772625); cAMP and cAMP-inhibited cGMP 3',5'-cyclic phosphodiesterase 10: pde10a (117775321); cGMP-inhibited 3',5'-cyclic phosphodiesterase A: 117763341, 117773398.
* Guanine <=> GMP. GMP + Diphosphate <=> Guanine + 5-Phospho-alpha-D-ribose 1-diphosphate (R01229, EC 2.4.2.8). Catalysed by hypoxanthine phosphoribosyltransferase: hprt1l (117762855), hprt1 (117769864).
* Xanthine <=> Xanthosine 5'-phosphate. Xanthosine 5'-phosphate + Diphosphate <=> Xanthine + 5-Phospho-alpha-D-ribose 1-diphosphate (R02142, EC 2.4.2.8). Catalysed by hypoxanthine phosphoribosyltransferase: hprt1l, hprt1.
* Xanthosine 5'-phosphate <=> Xanthosine. Xanthosine 5'-phosphate + H2O <=> Xanthosine + Orthophosphate (R02719, EC 3.1.3.5). Catalysed by 5'-nucleotidase: 117753021, 117755551, 117758104, 117763043, nt5c2b, nt5c1aa, nt5c2l1, nt5c2a; 5'-nucleotidase: nt5e.
* Xanthosine <=> Xanthine. Xanthosine + Orthophosphate <=> Xanthine + alpha-D-Ribose 1-phosphate (R02297, EC 2.4.2.1). Catalysed by purine-nucleoside phosphorylase: pnp4a, pnp4b, pnp6, 117778448, 117779126, 117779127.
* 1,7-Dimethylxanthine <=> 1,7-Dimethyluric acid. 1,7-Dimethylxanthine + Oxygen + H2O <=> 1,7-Dimethyluric acid + Hydrogen peroxide (R07977, EC 1.17.3.2). Catalysed by xanthine dehydrogenase/oxidase: xdh.
* dGTP <=> dGMP. dGTP + H2O <=> dGMP + Diphosphate (R01855, EC 3.6.1.-). Catalysed by XTP/dITP diphosphohydrolase: itpa (117760239).
